Propanoate metabolism in Lacticaseibacillus thailandensis DSM 22698 = JCM 13996
Subsystem of Lactobacillus thailandensis DSM 22698 = JCM 13996 (Tjmoutinho/Lactobacillus), a genome-scale metabolic model of Lacticaseibacillus thailandensis DSM 22698 = JCM 13996. It holds 6 reactions and 8 genes.
The model file names no subsystems; reactions are grouped by the subsystem or pathway that their identifiers have in BiGG, VMH, KEGG or MetaCyc, so a group may be only a fragment of its pathway.

- Pyruvate + D-methylmalonyl-CoA ⇌ Oxaloacetate + Propionyl-CoA in the cytosol. (S)-2-Methyl-3-oxopropanoyl-CoA:pyruvate carboxyltransferase (EC 2.1.3.1), encoded by 1423810_._4_._peg_._481.
- Pyruvate + Malonyl-CoA ⇌ Acetyl-CoA + Oxaloacetate in the cytosol. Malonyl-CoA:pyruvate carboxytransferase (EC 2.1.3.1), encoded by 1423810_._4_._peg_._481.
- Phosphate + Propionyl-CoA ⇌ CoA + Propionyl phosphate in the cytosol. propanoyl-CoA:phosphate propanoyltransferase (EC 2.3.1.-, 2.3.1.222, 2.3.1.8), encoded by 1423810_._4_._peg_._694.
- ATP + Propionate ⇌ ADP + Propionyl phosphate in the cytosol. ATP:propanoate phosphotransferase (EC 2.7.2.1, 2.7.2.15), encoded by 1423810_._4_._peg_._1960 or 1423810_._4_._peg_._646.
- NADP + CoA + 3-Oxopropanoate ⇌ NADPH + H+ + Malonyl-CoA in the cytosol. 3-oxopropanoate:NADP+ oxidoreductase (CoA-malonylating) (EC 1.2.1.-, 1.2.1.18, 1.2.1.75), encoded by 1423810_._4_._peg_._1915.
- NAD + 2-Hydroxybutyrate ⇌ NADH + H+ + 2-Oxobutyrate in the cytosol. 2-Hydroxybutyrate:NAD+ oxidoreductase (EC 1.1.1.27), encoded by 1423810_._4_._peg_._1878 or 1423810_._4_._peg_._669 or 1423810_._4_._peg_._670.

Genes: 1423810_._4_._peg_._481, 1423810_._4_._peg_._1915, 1423810_._4_._peg_._694, 1423810_._4_._peg_._1960, 1423810_._4_._peg_._646, 1423810_._4_._peg_._1878, 1423810_._4_._peg_._669, 1423810_._4_._peg_._670